A KEGG organism pathway
Organism: Pseudomonas aeruginosa LES431 (Prokaryotes > Bacteria > other Gammaproteobacteria > Pseudomonas)
Projected from a reference pathway through KEGG orthologs, so not all of it need apply to this organism.

[Genes]
- T223_04035: membrane protein [K12340]
- T223_25410: membrane protein [K12340]
- T223_27440: channel protein TolC [K12340]
- T223_18465: type III export protein pscF [K03221]
- T223_18580: translocation protein in type III secretion [K04056]
- T223_18585: translocation protein in type III secretion [K04057]
- T223_18555: preprotein translocase X [K04059]
- T223_18480: type III secretion protein [K03219]
- T223_18570: type III secretion protein [K04058]
- T223_18445: preproteins translocase J [K03222]
- ssaR (T223_18595): flagellar biosynthesis protein FliP [K03226]
- T223_18600: preprotein translocase S [K03227]
- T223_18605: preprotein translocase T [K03228]
- T223_18610: preprotein translocase U [K03229]
- T223_18545: Low calcium response locus protein [K03230]
- fliI (T223_18575): ATP synthase [K03224; EC 7.4.2.8]
- T223_18590: type III secretion system protein [K03225]
- T223_18435: type III secretion system protein [K03223]
- T223_09855: general secretion pathway protein
- T223_17660: general secretion pathway protein
- T223_23705: general secretion pathway protein
- T223_09860: general secretion pathway protein N [K02452]
- T223_17665: pilus assembly protein PilZ [K02452]
- T223_23735: hypothetical protein [K02452]
- T223_09870: general secretion pathway protein F [K02455]
- T223_12365: type II secretion system protein [K02455]
- T223_23695: general secretion pathway protein F [K02455]
- T223_09875: secretion system protein G [K02456]
- T223_12370: type II secretion system protein G [K02456]
- T223_12375: type II secretion system protein [K02456]
- T223_23725: general secretion pathway protein G [K02456]
- T223_09880: general secretion pathway protein H [K02457]
- T223_23740: HxcU pseudopilin [K02457]
- T223_09885: general secretion pathway protein I [K02458]
- T223_12380: type II secretion system protein [K02458]
- T223_23730: general secretion pathway protein I [K02458]
- T223_09890: general secretion pathway protein J [K02459]
- T223_12385: type II secretion system protein [K02459]
- T223_23745: general secretion pathway protein J [K02459]
- T223_09895: general secretion pathway protein K [K02460]
- T223_23720: HxcX atypical pseudopilin [K02460]
- T223_09900: general secretion pathway protein L [K02461]
- T223_23715: type II secretion system protein [K02461]
- T223_09905: general secretion pathway protein M [K02462]
- T223_23710: general secretion pathway protein M [K02462]
- T223_09865: general secretion pathway protein E [K02454; EC 7.4.2.8]
- T223_12360: type II secretion system protein [K02454; EC 7.4.2.8]
- T223_23700: general secretion pathway protein E [K02454; EC 7.4.2.8]
- T223_28650: type II secretion system protein E [K02454; EC 7.4.2.8]
- secD (T223_05670): preprotein translocase subunit SecD [K03072]
- secF (T223_05675): preprotein translocase subunit SecF [K03074]
- T223_03370: preprotein translocase subunit SecE [K03073]
- T223_26270: preprotein translocase subunit SecG [K03075]
- secY (T223_03535): preprotein translocase subunit SecY [K03076]
- T223_05665: preprotein translocase subunit YajC [K03210]
- T223_30500: insertase [K03217]
- secA (T223_24425): preprotein translocase subunit SecA [K03070; EC 7.4.2.8]
- T223_01885: cell division protein FtsY [K03110]
- T223_28210: preprotein translocase subunit SecB [K03071]
- T223_06080: signal recognition particle protein Srp54 [K03106; EC 3.6.5.4]
- tatA (T223_27920): preprotein translocase subunit TatA [K03116]
- tatB (T223_27925): preprotein translocase subunit TatB [K03117]
- T223_27930: twin-arginine protein translocation system subunit TatC [K03118]
- T223_00470: type VI secretion protein ImpA [K11904]
- T223_00495: type VI secretion protein ImpA [K11904]
- T223_08890: type IV secretion protein Rhs [K11904]
- T223_12315: type VI secretion protein ImpA [K11904]
- T223_14980: type IV secretion protein Rhs [K11904]
- T223_19940: VgrG protein [K11904]
- T223_28020: type IV secretion protein Rhs [K11904]
- T223_28940: type IV secretion protein Rhs [K11904]
- T223_00440: hypothetical protein [K11903]
- T223_01305: hypothetical protein [K11903]
- T223_15015: hypothetical protein [K11903]
- T223_19935: hypothetical protein [K11903]
- T223_28945: hypothetical protein [K11903]
- T223_00415: type VI secretion protein [K11906]
- T223_18735: type VI secretion protein [K11906]
- T223_00400: type VI secretion protein IcmF [K11891]
- T223_15045: type VI secretion system protein ImpL [K11891]
- T223_18720: type VI secretion protein VasK [K11891]
- T223_00405: type VI secretion protein [K11892]
- T223_15040: type VI secretion system protein ImpK [K11892]
- T223_18725: OmpA family protein [K11892]
- T223_00465: ATPase AAA [K11907]
- T223_14995: ATPase [K11907]
- T223_18755: ATPase AAA [K11907]
- T223_00385: serine/threonine protein kinase [K11912; EC 2.7.11.1]
- T223_00420: signal peptide protein [K11913]
- T223_00390: PppA [K11915; EC 3.1.3.16]
- T223_18715: protein phosphatase [K11915; EC 3.1.3.16]

This pathway is Bacterial secretion system - Pseudomonas aeruginosa LES431.
KEGG pathway pael03070
Class: Environmental Information Processing > Membrane transport
